Benzoate degradation in Thermotoga thermarum DSM 5069
Subsystem of Path2Models BMID000000140813, a genome-scale metabolic model of Thermotoga thermarum DSM 5069. It holds 7 reactions and 4 genes.
The model assigns no subsystems; reactions are grouped by the KEGG pathway of their KEGG reaction, so a group may be only a fragment of its pathway. Arrows are two-way because the pipeline did not curate directions.

1. Acetyl-CoA:acetyl-CoA C-acetyltransferase (MNXR341_i), EC 2.3.1.16, 2.3.1.9
   CoA + acetoacetyl-CoA(4-) ⇌ 2 acetyl-CoA(4-)  (intracellular)
   Genes: Theth_1248
   KEGG R00238

2. acetaldehyde:NAD+ oxidoreductase (CoA-acetylating) (MNXR353_i), EC 1.2.1.10
   H(+) + NADH(2-) + acetyl-CoA(4-) ⇌ CoA + acetaldehyde + NAD(+)  (intracellular)
   Genes: MetaCyc_GHXV_1796_MONOMER
   KEGG R00228

3. 2-Hydroxymuconate semialdehyde:NAD+ 6-oxidoreductase (MNXR55632_i), EC 1.2.1.-, 1.2.1.32, 1.2.1.85
   2-Hydroxymuconate semialdehyde + H2O + NAD(+) ⇌ H(+) + NADH(2-) + (3E)-2-oxohex-3-enedioate  (intracellular)
   Genes: MetaCyc_GHXV_1796_MONOMER
   KEGG R02762

4. 4-Oxalocrotonate carboxy-lyase (MNXR59375_i), EC 4.1.1.77
   H(+) + (3E)-2-oxohex-3-enedioate ⇌ CO(2) + 2-Hydroxy-2,4-pentadienoate  (intracellular)
   KEGG R02602

5. Glutaconyl-1-CoA carboxy-lyase (MNXR8533_i), EC 1.3.8.6, 4.1.1.70
   H(+) + trans-glutaconyl-CoA ⇌ CO(2) + crotonoyl-CoA(4-)  (intracellular)
   Genes: MetaCyc_GHXV_414_MONOMER
   KEGG R03028

6. (S)-3-Hydroxybutanoyl-CoA hydro-lyase (MNXR1863_i), EC 4.2.1.-, 4.2.1.116, 4.2.1.17, 4.2.1.55
   H2O + crotonoyl-CoA(4-) ⇌ (S)-3-hydroxybutanoyl-CoA(4-)  (intracellular)
   KEGG R03026

7. cyclohexa-1,5-diene-1-carbonyl-CoA:ferredoxin oxidoreductase (aromatizing, ATP-forming) (MNXR6348_i), EC 1.3.7.8
   reduced ferredoxin + 2 H2O + benzoyl-CoA + 2 ATP ⇌ cyclohexa-1,5-diene-1-carbonyl-CoA(4-) + oxidized ferredoxin + 2 ADP + 2 phosphate  (intracellular)
   Genes: MetaCyc_GHXV_1490_MONOMER
   KEGG R02451

Genes: Theth_1248, MetaCyc_GHXV_1796_MONOMER, MetaCyc_GHXV_414_MONOMER, MetaCyc_GHXV_1490_MONOMER